succinate to cytochrome c oxidase via plastocyanin in an organism or community that the file does not name
Subsystem of Leptolyngbya_sp.O-77 (paromita98/RECONSTRUCTION-OF-GENOME-SCALE-METABOLIC-MODEL), a genome-scale metabolic model of an organism or community that the file does not name. It holds 11 reactions and 9 genes.

1. Ferrocytochrome-c:oxygen oxidoreductase, EC 1.9.3.1
   4 H+ + O2 + 4 Cytochrome c2+ => 2 H2O + 4 Cytochrome c3+  (cytosol)
   Genes: (NZ_AP017367_1_4740936_4740310 or NZ_AP017367_1_5389535_5390110) and (NZ_AP017367_1_4742775_4741126 or NZ_AP017367_1_5387794_5389458) and (NZ_AP017367_1_4743956_4742877 or NZ_AP017367_1_5386787_5387647)

2. Plastoquinol:oxidized-plastocyanin oxidoreductase, EC 7.1.1.6, 1.10.9.1
   Plastoquinol-1 + 2 Oxidized plastocyanin => 2 H+ + 2 Reduced plastocyanin + Plastoquinone-1  (cytosol)
   Genes: NZ_AP017367_1_3890534_3891073

3. Plastoquinol:oxidized-plastocyanin oxidoreductase, EC 7.1.1.6, 1.10.9.1
   2 Oxidized plastocyanin + Plastoquinol-9 => 2 H+ + 2 Reduced plastocyanin + Plastoquinone A  (cytosol)
   Genes: NZ_AP017367_1_3890534_3891073

4. plastoquinol-plastocyanin reductase, EC 7.1.1.6, 1.10.9.1
   2 H+ [cytosol] + 2 Oxidized-Plastocyanins [cytosol] + (all-E)-2,3-dimethyl-5-(3,7,11,15,19,23,27,31,35-nonamethyl-2,6,10,14,18,22,26,30,34-hexatricontanonaenyl)-1,4-benzenediol [cytosol] => 4 H+ [extracellular space] + (all-E)-2,3-dimethyl-5-(3,7,11,15,19,23,27,31,35-nonamethyl-2,6,10,14,18,22,26,30,34-hexatricontanonaenyl)-2,5-cyclohexadiene-1-4-dione [cytosol] + 2 Plastocyanin-Reduced [cytosol]
   Genes: NZ_AP017367_1_3890534_3891073

5. plastoquinol-plastocyanin reductase, EC 7.1.1.6, 1.10.9.1
   2 Oxidized-Plastocyanins + plastoquinol A => 4 H+ + Plastoquinone A + 2 Plastocyanin-Reduced  (cytosol)
   Genes: NZ_AP017367_1_3890534_3891073

6. fumarate reductase, EC 1.3.5.1
   Fumarate + Menaquinol 8 => Succinate + Menaquinone 8  (cytosol)
   Genes: NZ_AP017367_1_1812953_1811457

7. fumarate reductase complex (i.e. FRD, involved in anaerobic respiration, repressed in aerobic respiration), EC 1.3.5.1
   Succinate + Ubiquinone-8 => Fumarate + Ubiquinol-8  (cytosol)
   Genes: NZ_AP017367_1_2051382_2053028

8. fumarate reductase, EC 1.3.5.1
   Fumarate + 2-Demethylmenaquinol 8 => Succinate + 2-Demethylmenaquinone 8  (cytosol)
   Genes: NZ_AP017367_1_1812953_1811457

9. Succinic dehydrogenase, EC 1.3.5.1
   Succinate + Ubiquinone-6 => Fumarate + Ubiquinol-6  (cytosol)
   Genes: NZ_AP017367_1_2051382_2053028

10. succinate dehydrogenase (menaquinol 7:0 proton), EC 1.3.5.1
   Fumarate [cytosol] + mql7 [extracellular space] <=> Succinate [cytosol] + Menaquinone 7 [extracellular space]
   Genes: NZ_AP017367_1_1812953_1811457

11. succinate dehydrogenase (methylmenaquinol 7: 0proton), EC 1.3.5.1
   Fumarate [cytosol] + methymenaquinol 7 [extracellular space] => Succinate [cytosol] + methylmenaquinone 7 [extracellular space]
   Genes: NZ_AP017367_1_1812953_1811457

Genes: NZ_AP017367_1_4740936_4740310, NZ_AP017367_1_5389535_5390110, NZ_AP017367_1_4742775_4741126, NZ_AP017367_1_5387794_5389458, NZ_AP017367_1_4743956_4742877, NZ_AP017367_1_5386787_5387647, NZ_AP017367_1_1812953_1811457, NZ_AP017367_1_2051382_2053028, NZ_AP017367_1_3890534_3891073